Cardiolipin Biosynthesis CL(15:0/20:0/20:0/i-21:0) (PW305807)

Organism: Mus musculus
Category: Metabolic
Propagated by homology from PW223833

Summary
Cardiolipin (CL) is an important component of the inner mitochondrial membrane where it constitutes about 20% of the total lipid composition. It is essential for the optimal function of numerous enzymes that are involved in mitochondrial energy metabolism (Wikipedia). Cardiolipin biosynthesis occurs mainly in the mitochondria, but there also exists an alternative synthesis route for CDP-diacylglycerol that takes place in the endoplasmic reticulum. This second route may supplement this pathway. All membrane-localized enzymes are coloured dark green in the image. First, dihydroxyacetone phosphate (or glycerone phosphate) from glycolysis is used by the cytosolic enzyme glycerol-3-phosphate dehydrogenase [NAD(+)] to synthesize sn-glycerol 3-phosphate. Second, the mitochondrial outer membrane enzyme glycerol-3-phosphate acyltransferase esterifies an acyl-group to the sn-1 position of sn-glycerol 3-phosphate to form 1-acyl-sn-glycerol 3-phosphate (lysophosphatidic acid or LPA). Third, the enzyme 1-acyl-sn-glycerol-3-phosphate acyltransferase converts LPA into phosphatidic acid (PA or 1,2-diacyl-sn-glycerol 3-phosphate) by esterifying an acyl-group to the sn-2 position of the glycerol backbone. PA is then transferred to the inner mitochondrial membrane to continue cardiolipin synthesis. Fourth, magnesium-dependent phosphatidate cytidylyltransferase catalyzes the conversion of PA into CDP-diacylglycerol. Fifth, CDP-diacylglycerol--glycerol-3-phosphate 3-phosphatidyltransferase synthesizes phosphatidylglycerophosphate (PGP). Sixth, phosphatidylglycerophosphatase and protein-tyrosine phosphatase dephosphorylates PGP to form phosphatidylglycerol (PG). Last, cardiolipin synthase catalyzes the synthesis of cardiolipin by transferring a phosphatidyl group from a second CDP-diacylglycerol to PG. It requires a divalent metal cation cofactor.

Proteins
Glycerol-3-phosphate dehydrogenase [NAD(+)], cytoplasmic (Gpd1, P13707); Glycerol-3-phosphate dehydrogenase [NAD(+)], cytoplasmic (Gpd1, Q5DTS5); 1-Acyl-sn-glycerol-3-phosphate acyltransferase epsilon (Agpat5, Q9D1E8); 1-acyl-sn-glycerol-3-phosphate acyltransferase epsilon (Agpat5, Q8CGN6); Phosphatidate cytidylyltransferase 2 (Cds2, Q99L43); Phosphatidate cytidylyltransferase 2 (Cds2, Q6NSU1); CDP-diacylglycerol--glycerol-3-phosphate 3-phosphatidyltransferase, mitochondrial (Pgs1, Q8BHF7); CDP-diacylglycerol--glycerol-3-phosphate 3-phosphatidyltransferase, mitochondrial (Pgs1, Q8R4R7); Phosphatidylglycerophosphatase and protein-tyrosine phosphatase 1 (Ptpmt1, Q66GT5); Phosphatidylglycerophosphatase and protein-tyrosine phosphatase 1 (Ptpmt1, Q9D622); Glycerol-3-phosphate acyltransferase; Cardiolipin synthase

Genes in the diagram
Gpam, Crls1

Metabolites
CDP-DG(15:0/15:0); Coenzyme A; Cytidine monophosphate; Cytidine triphosphate; Dihydroxyacetone phosphate; Glycerol 3-phosphate; Hydrogen Ion; LysoPA(15:0/0:0); NAD; NADH; Oleoyl-CoA; PA(15:0/15:0); PG(16:0/16:0); PGP(15:0/15:0); Phosphate; Pyrophosphate; Tetradecanoyl-CoA ; Water

Reactions among these elements
1. Dihydroxyacetone phosphate + NADH => Glycerol 3-phosphate + NAD; catalysed by Glycerol-3-phosphate dehydrogenase [NAD(+)], cytoplasmic (Gpd1)
2. CDP-DG(15:0/15:0) + Glycerol 3-phosphate => PGP(15:0/15:0) + Cytidine monophosphate; catalysed by CDP-diacylglycerol--glycerol-3-phosphate 3-phosphatidyltransferase, mitochondrial